# Cardiolipin Biosynthesis CL(a-13:0/i-13:0/i-21:0/a-21:0) (SMP0045849, PW046755)

Organism: Homo sapiens
Category: Disease

## Summary
Cardiolipin (CL) is an important component of the inner mitochondrial membrane where it constitutes about 20% of the total lipid composition. It is essential for the optimal function of numerous enzymes that are involved in mitochondrial energy metabolism. (Wikipedia) Cardiolipin biosynthesis occurs mainly in the mitochondria, but there also exists an alternative synthesis route for CDP-diacylglycerol that takes place in the endoplasmic reticulum. This second route may supplement this pathway. All membrane-localized enzymes are coloured dark green in the image. First, dihydroxyacetone phosphate (or glycerone phosphate) from glycolysis is used by the cytosolic enzyme glycerol-3-phosphate dehydrogenase [NAD(+)] to synthesize sn-glycerol 3-phosphate. Second, the mitochondrial outer membrane enzyme glycerol-3-phosphate acyltransferase esterifies an acyl-group to the sn-1 position of sn-glycerol 3-phosphate to form 1-acyl-sn-glycerol 3-phosphate (lysophosphatidic acid or LPA). Third, the enzyme 1-acyl-sn-glycerol-3-phosphate acyltransferase converts LPA into phosphatidic acid (PA or 1,2-diacyl-sn-glycerol 3-phosphate) by esterifying an acyl-group to the sn-2 position of the glycerol backbone. PA is then transferred to the inner mitochondrial membrane to continue cardiolipin synthesis. Fourth, magnesium-dependent phosphatidate cytidylyltransferase catalyzes the conversion of PA into CDP-diacylglycerol. Fifth, CDP-diacylglycerol--glycerol-3-phosphate 3-phosphatidyltransferase synthesizes phosphatidylglycerophosphate (PGP). Sixth, phosphatidylglycerophosphatase and protein-tyrosine phosphatase dephosphorylates PGP to form phosphatidylglycerol (PG). Last, cardiolipin synthase catalyzes the synthesis of cardiolipin by transferring a phosphatidyl group from a second CDP-diacylglycerol to PG. It requires a divalent metal cation cofactor. Newly synthesized cardiolipins undergo remodeling, a process carried out by the enzyme tafazzin. A mutated tafazzin gene disrupts this post-synthetic remodeling and causes Barth syndrome (BTHS), an X-linked human disease (PMID: 16973164). BTHS patients seem to lack acyl specificity and consequently, many potential cardiolipin species can exist (PMID: 16226238).

## Reactions and transport
1. NADH + Dihydroxyacetone phosphate + Hydrogen Ion => NAD + Glycerol 3-phosphate; catalyst: Glycerol-3-phosphate dehydrogenase [NAD(+)], cytoplasmic (GPD1)
2. Anteisotridecanoyl-CoA + Glycerol 3-phosphate => Coenzyme A + LPA(a-13:0/0:0); catalyst: Glycerol-3-phosphate acyltransferase 1, mitochondrial (GPAM)
3. LPA(a-13:0/0:0) + Isotridecanoyl-CoA => Coenzyme A + PA(a-13:0/i-13:0); catalyst: 1-acyl-sn-glycerol-3-phosphate acyltransferase epsilon (AGPAT5)
4. Cytidine triphosphate + PA(a-13:0/i-13:0) => CDP-DG(a-13:0/i-13:0) + Pyrophosphate; catalyst: Phosphatidate cytidylyltransferase 2 (CDS2); EC 2.7.7.41
5. CDP-DG(a-13:0/i-13:0) + Glycerol 3-phosphate => Cytidine monophosphate + PGP(a-13:0/i-13:0); catalyst: CDP-diacylglycerol--glycerol-3-phosphate 3-phosphatidyltransferase, mitochondrial (PGS1); EC 2.7.8.5
6. PGP(a-13:0/i-13:0) + Water => PG(a-13:0/i-13:0) + Phosphate; catalyst: Phosphatidylglycerophosphatase and protein-tyrosine phosphatase 1 (PTPMT1)
7. CDP-DG(i-21:0/a-21:0) + PG(a-13:0/i-13:0) => Cytidine monophosphate + CL(a-13:0/i-13:0/i-21:0/a-21:0); catalyst: Cardiolipin synthase (CRLS1)

## Linked pathways
Glycolysis via Dihydroxyacetone phosphate

## Proteins
Phosphatidate cytidylyltransferase 2 (CDS2, O95674); Cardiolipin synthase (CRLS1, Q9UJA2); CDP-diacylglycerol--glycerol-3-phosphate 3-phosphatidyltransferase, mitochondrial (PGS1, Q32NB8); Glycerol-3-phosphate acyltransferase 1, mitochondrial (GPAM, Q9HCL2); Glycerol-3-phosphate dehydrogenase [NAD(+)], cytoplasmic (GPD1, P21695); Phosphatidylglycerophosphatase and protein-tyrosine phosphatase 1 (PTPMT1, Q8WUK0); 1-acyl-sn-glycerol-3-phosphate acyltransferase epsilon (AGPAT5, Q9NUQ2)

## Metabolites
Anteisotridecanoyl-CoA; CDP-DG(a-13:0/i-13:0); CDP-DG(i-21:0/a-21:0); CL(a-13:0/i-13:0/i-21:0/a-21:0); Coenzyme A; Cytidine monophosphate; Cytidine triphosphate; Dihydroxyacetone phosphate; Glycerol 3-phosphate; Hydrogen Ion; Isotridecanoyl-CoA; LPA(a-13:0/0:0); NAD; NADH; PA(a-13:0/i-13:0); PG(a-13:0/i-13:0); PGP(a-13:0/i-13:0); Phosphate; Pyrophosphate; Water

## References
PMID 16678169, PMID 21173190, PMID 22409430, PMID 18238778, PMID 16460752, PMID 24549054, PMID 7772607, PMID 14702039, PMID 17974005